Glycolysis / gluconeogenesis in Saccharomyces cerevisiae S288C
Subsystem of The Consensus Genome-Scale Metabolic Model of Yeast (hongzhonglu/digital_cell_course), a genome-scale metabolic model of Saccharomyces cerevisiae S288C. It holds 29 reactions and 41 genes.

1. mitochondrial alcohol dehydrogenase, EC 1.1.1.1
   acetaldehyde + H+ + NADH → ethanol + NAD  (mitochondrion)
   Genes: ADH4 [YGL256W] or ADH3 [YMR083W]
   Evidence: PMID 12499363
   KEGG R00754; MetaNetX MNXR95725

2. D-fructose 1-phosphate D-glyceraldehyde-3-phosphate-lyase, EC 4.1.2.13
   D-fructose 1-phosphate ⇌ D-glyceraldehyde + dihydroxyacetone phosphate  (cytoplasm)
   Genes: FBA1 [YKL060C]
   KEGG R02568; MetaNetX MNXR99460

3. fructose-bisphosphate aldolase, EC 4.1.2.13
   D-fructose 1,6-bisphosphate ⇌ dihydroxyacetone phosphate + glyceraldehyde 3-phosphate  (cytoplasm)
   Genes: FBA1 [YKL060C]
   Evidence: PMID 8435847
   MetaNetX MNXR124532

4. sedoheptulose 1,7-bisphosphate D-glyceraldehyde-3-phosphate-lyase, EC 4.1.2.13
   sedoheptulose 1,7-bisphosphate ⇌ D-erythrose 4-phosphate + dihydroxyacetone phosphate  (cytoplasm)
   Genes: FBA1 [YKL060C]
   KEGG R01829; MetaNetX MNXR99461

5. triose-phosphate isomerase, EC 5.3.1.1
   dihydroxyacetone phosphate ⇌ glyceraldehyde 3-phosphate  (cytoplasm)
   Genes: TPI1 [YDR050C]
   Evidence: PMID 6759603
   KEGG R01015; MetaNetX MNXR104918

6. glyceraldehyde-3-phosphate dehydrogenase, EC 1.2.1.12
   glyceraldehyde 3-phosphate + NAD + phosphate ⇌ 1,3-bisphospho-D-glycerate + H+ + NADH  (cytoplasm)
   Genes: TDH3 [YGR192C] or TDH1 [YJL052W] or TDH2 [YJR009C]
   Evidence: PMID 3905788
   KEGG R01061; MetaNetX MNXR100040

7. diphosphoglyceromutase, EC 5.4.2.11
   1,3-bisphospho-D-glycerate ⇌ 2,3-bisphospho-D-glyceric acid + H+  (cytoplasm)
   Genes: GPM1 [YKL152C]
   Evidence: PMID 6313356
   KEGG R01662; MetaNetX MNXR107112

8. phosphoglycerate kinase, EC 2.7.2.3
   1,3-bisphospho-D-glycerate + ADP ⇌ 3-phosphonato-D-glycerate(3-) + ATP  (cytoplasm)
   Genes: PGK1 [YCR012W]
   Evidence: PMID 6347186
   KEGG R01512; MetaNetX MNXR102538

9. phosphoglycerate mutase, EC 5.4.2.11
   3-phosphonato-D-glycerate(3-) ⇌ 2-phospho-D-glyceric acid  (cytoplasm)
   Genes: YOR283W or GPM1 [YKL152C]
   Evidence: PMID 3033435
   KEGG R01518; MetaNetX MNXR102547

10. enolase, EC 4.2.1.11
   2-phospho-D-glyceric acid ⇌ H2O + phosphoenolpyruvate  (cytoplasm)
   Genes: ERR2 [YPL281C] or ENO1 [YGR254W] or ENO2 [YHR174W] or ERR3 [YMR323W] or ERR1 [YOR393W]
   Evidence: PMID 7520111
   KEGG R00658; MetaNetX MNXR97932

11. pyruvate kinase, EC 2.7.1.40
   ADP + H+ + phosphoenolpyruvate → ATP + pyruvate  (cytoplasm)
   Genes: CDC19 [YAL038W] or PYK2 [YOR347C]
   Evidence: PMID 6185493
   KEGG R00200; MetaNetX MNXR103371

12. pyruvate decarboxylase, EC 4.1.1.-, 4.1.1.1, 4.1.1.43, 4.1.1.74
   H+ + pyruvate → acetaldehyde + CO2  (cytoplasm)
   Genes: PDC6 [YGR087C] or PDC1 [YLR044C] or PDC5 [YLR134W]
   KEGG R00224; MetaNetX MNXR103379

13. aldehyde dehydrogenase (acetaldehyde, NADP), EC 1.2.1.4
   acetaldehyde + H2O + NADP(+) → acetate + 2 H+ + NADPH  (cytoplasm)
   Genes: ALD6 [YPL061W]
   Evidence: PMID 15256563
   KEGG R00711; MetaNetX MNXR95750

14. pyruvate decarboxylase (acetoin-forming), EC 4.1.1.-, 4.1.1.1, 4.1.1.43, 4.1.1.74
   acetaldehyde + H+ + pyruvate → (R)-acetoin + CO2  (cytoplasm)
   Genes: PDC6 [YGR087C] or PDC1 [YLR044C] or PDC5 [YLR134W]
   Evidence: PMID 12902239
   MetaNetX MNXR103380

15. alcohol dehydrogenase, (acetaldehyde to ethanol), EC 1.1.1.1
   acetaldehyde + H+ + NADH → ethanol + NAD  (cytoplasm)
   Genes: ADH5 [YBR145W] or ADH1 [YOL086C]
   Evidence: PMID 12499363
   KEGG R00754; MetaNetX MNXR95725

16. acetaldehyde dehydrogenase, EC 1.2.1.3
   acetaldehyde + H2O + NAD → acetate + 2 H+ + NADH  (cytoplasm)
   Genes: HFD1 [YMR110C] or ALD2 [YMR170C] or ALD5 [YER073W] or ALD4 [YOR374W]
   KEGG R00710; MetaNetX MNXR95749
   Note: MetaNetX ID curated (PR #220) | KEGG ID curated (PR #220) | model.S(601,851) curated (PR #222)

17. hexokinase (D-fructose:ATP), EC 2.7.1.1
   ATP + D-fructose → ADP + D-fructose 6-phosphate + H+  (cytoplasm)
   Genes: NGK1 [YLR446W] or HXK1 [YFR053C] or HXK2 [YGL253W]
   KEGG R00760; MetaNetX MNXR106668

18. glucose-6-phosphate isomerase, EC 5.3.1.9
   D-glucose 6-phosphate ⇌ D-fructose 6-phosphate  (cytoplasm)
   Genes: PGI1 [YBR196C]
   Evidence: PMID 8435847
   KEGG R00771; MetaNetX MNXR106678
   Note: alternative MetaNetX ID MNXR130328 (PR #220)

19. phosphofructokinase, EC 2.7.1.11
   ATP + D-fructose 6-phosphate → ADP + D-fructose 1,6-bisphosphate + H+  (cytoplasm)
   Genes: PFK1 [YGR240C] and PFK2 [YMR205C]
   Evidence: PMID 3007939
   KEGG R00756; MetaNetX MNXR106666

20. hexokinase (D-glucose:ATP), EC 2.7.1.1, 2.7.1.2
   ATP + D-glucose → ADP + D-glucose 6-phosphate + H+  (cytoplasm)
   Genes: NGK1 [YLR446W] or GLK1 [YCL040W] or HXK1 [YFR053C] or HXK2 [YGL253W] or EMI2 [YDR516C]
   Evidence: PMID 6394965
   KEGG R00299; MetaNetX MNXR100612

21. hexokinase (D-mannose:ATP), EC 2.7.1.1
   ATP + D-mannose → ADP + D-mannose 6-phosphate + H+  (cytoplasm)
   Genes: NGK1 [YLR446W] or HXK1 [YFR053C] or HXK2 [YGL253W]
   KEGG R01326; MetaNetX MNXR95795

22. pyruvate dehydrogenase, EC 1.2.4.1, 1.8.1.4, 2.3.1.12
   CoA + NAD + pyruvate → acetyl-CoA + CO2 + NADH  (mitochondrion)
   Genes: PDB1 [YBR221C] and PDA1 [YER178W] and LPD1 [YFL018C] and PDX1 [YGR193C] and LAT1 [YNL071W]
   Evidence: PMID 8433986
   KEGG R00209; MetaNetX MNXR102425

23. ATP:D-fructose 6-phosphotransferase, EC 2.7.1.1
   ATP + D-fructose → ADP + H+ + beta-D-Fructose 6-phosphate  (cytoplasm)
   Genes: NGK1 [YLR446W]
   KEGG R00867; MetaNetX MNXR100614
   Note: added after new annotation (PR #142)

24. ATP:beta-D-glucose 6-phosphotransferase, EC 2.7.1.1
   ATP + beta-D-Glucose → ADP + H+ + beta-D-Glucose 6-phosphate  (cytoplasm)
   Genes: NGK1 [YLR446W]
   KEGG R01600; MetaNetX MNXR107081
   Note: added after new annotation (PR #142)

25. ATP:alpha-D-glucose 6-phosphotransferase, EC 2.7.1.1
   ATP + alpha-D-Glucose → ADP + H+ + alpha-D-Glucose 6-phosphate  (cytoplasm)
   Genes: NGK1 [YLR446W]
   KEGG R01786; MetaNetX MNXR100284
   Note: added after new annotation (PR #142)

26. ATP:D-glucosamine 6-phosphotransferase, EC 2.7.1.1
   ATP + D-Glucosamine → ADP + alpha-D-glucosamine 6-phosphate + H+  (cytoplasm)
   Genes: NGK1 [YLR446W]
   KEGG R01961; MetaNetX MNXR100613
   Note: added after new annotation (PR #142)

27. ATP:D-fructose 6-phosphotransferase, EC 2.7.1.1
   ATP + beta-D-Fructose → ADP + H+ + beta-D-Fructose 6-phosphate  (cytoplasm)
   Genes: NGK1 [YLR446W]
   KEGG R03920; MetaNetX MNXR95167
   Note: added after new annotation (PR #142)

28. phosphofructokinase (s7p), EC 2.7.1.11
   ATP + sedoheptulose 7-phosphate → ADP + H+ + sedoheptulose 1,7-bisphosphate  (cytoplasm)
   Genes: PFK1 [YGR240C] and PFK2 [YMR205C]
   KEGG R01843; MetaNetX MNXR102510

29. sedoheptulose bisphosphatase, EC 3.1.3.37
   H2O + sedoheptulose 1,7-bisphosphate → phosphate + sedoheptulose 7-phosphate  (cytoplasm)
   Genes: SHB17 [YKR043C]
   Evidence: PMID 21663798, 22672422
   KEGG R01845; MetaNetX MNXR104279
   Note: model.S(610,855) curated (PR #222)